One subsystem of Generated by homology with MetaCyc database (JunGeng/Microbiota-D3), a genome-scale metabolic model of Edwardsiella tarda: 5 reactions and 5 genes.

1. glucosamine kinase, EC 2.7.1.8
   ATP + GLUM → ADP + D-Glucosamine phosphate + H+  (system)
   Genes: WP_035610736.1

2. glucosamine 6-phosphate isomerase;glucosamine-6-phosphate deaminase, EC 3.5.99.6
   alpha-D-glucosamine 6-phosphate + H2O ⇌ ammonium + beta-D-fructofuranose 6-phosphate  (system)
   Genes: WP_005289043.1

3. chitobiose transport;transport of N,N'-diacetyl-chitobiose
   →
   Genes: chiP

4. N-acetylglucosamine kinase;N-acetyl-D-glucosamine kinase, EC 2.7.1.59
   ATP + N-Acetyl-D-glucosamine → ADP + N-Acetyl-D-glucosamine 6-phosphate + H+  (system)
   Genes: WP_005293890.1

5. N-acetylglucosamine-6-phosphate deacetylase, EC 3.5.1.25
   N-Acetyl-D-glucosamine 6-phosphate + H2O → acetate + D-Glucosamine phosphate  (system)
   Genes: nagA

Subsystem: chitin derivatives degradation